Cardiolipin Biosynthesis CL(16:0/16:0/17:0cycw7/14:0) (SMP0672138)

Organism: actinobacillus succinogenes 130Z
Category: Metabolite Pathway / Metabolic
Propagated by homology from SMP0641420

Description
Phospholipids are membrane components in E. coli. The major phospholipids of E. coli are phosphatidylethanolamine, phosphatidylglycerol, and cardiolipin. All phospholipids contain sn-glycerol-3-phosphate esterified with fatty acids at the sn-1 and sn-2 positions. The reaction starts from a glycerone phosphate (dihydroxyacetone phosphate) produced in glycolysis. The glycerone phosphate is transformed into an sn-glycerol 3-phosphate (glycerol 3 phosphate) by NADPH-driven glycerol-3-phosphate dehydrogenase. sn-Glycerol 3-phosphate is transformed to a 1-acyl-sn-glycerol 3-phosphate (lysophosphatidic acid). This can be achieved by an sn-glycerol-3-phosphate acyltransferase that interacts either with a long-chain acyl-CoA or with an acyl-[acp]. The 1-acyl-sn-glycerol 3-phosphate is transformed into a 1,2-diacyl-sn-glycerol 3-phosphate (phosphatidic acid) through a 1-acylglycerol-3-phosphate O-acyltransferase. This compound is then converted into a CPD-diacylglycerol through a CTP phosphatidate cytididyltransferase. CPD-diacylglycerol can be transformed either into an L-1-phosphatidylserine or an L-1-phosphatidylglycerol-phosphate through a phosphatidylserine synthase or a phosphatidylglycerophosphate synthase, respectively. The L-1-phosphatidylserine transforms into L-1-phosphatidylethanolamine through a phosphatidylserine decarboxylase. On the other hand, L-1-phosphatidylglycerol-phosphate gets transformed into an L-1-phosphatidyl-glycerol through a phosphatidylglycerophosphatase. These 2 products combine to produce a cardiolipin and an ethanolamine. The L-1 phosphatidyl-glycerol can also interact with cardiolipin synthase resulting in a glycerol and a cardiolipin.